Terpenoid backbone biosynthesis in an organism or community that the file does not name
Subsystem of Genome-scale metabolic model for hepatocytes, iHepatocytes2322 (SysBioChalmers/EnzymeConstrained_humanModels), a genome-scale metabolic model of an organism or community that the file does not name. It holds 16 reactions and 13 genes.

reaction | equation | compartment | EC | gene rule | PMID
HMR_1573 | acetoacetyl-CoA + acetyl-CoA + H2O => CoA + HMG-CoA | mitochondrion | 2.3.3.10 | HMGCS1 or HMGCS2 | -
HMR_6901 | farnesyl-PP + 7 isopentenyl-pPP => all-trans-decaprenyl-diphosphate + 7 PPi | cytosol | 2.5.1.91 | PDSS1 or PDSS2 | -
HMR_6903 | 4-hydroxybenzoate + all-trans-decaprenyl-diphosphate => 3-decaprenyl-4-hydroxybenzoate + PPi | mitochondrion | 2.5.1.39 | COQ2 | -
HMR_6904 | 3-decaprenyl-4-hydroxybenzoate + H+ + NADPH + O2 => 3,4-dihydroxy-5-all-trans-decaprenylbenzoate + H2O + NADP+ | mitochondrion | 1.14.13.- | COQ6 | -
HMR_6905 | 3,4-dihydroxy-5-all-trans-decaprenylbenzoate + SAM => 3-methoxy-4-hydroxy-5-all-trans-decaprenylbenzoate + SAH | mitochondrion | 2.1.1.114 | COQ3 | -
HMR_6906 | 3-methoxy-4-hydroxy-5-all-trans-decaprenylbenzoate => 2-methoxy-6-(all-trans-decaprenyl)phenol + CO2 | mitochondrion | 4.1.1.- | - | -
HMR_6907: HMR 6907 | 2-methoxy-6-(all-trans-decaprenyl)phenol + 3 H+ + NADPH + O2 => 2-methoxy-6-all trans-decaprenyl-2-methoxy-1,4-benzoquinol + H2O + NADP+ | mitochondrion | 1.14.13.- | COQ6 | -
HMR_6908: 2-Methoxy-6-Polyprenyl-1, 4-Benzoquinol Methylase | 2-methoxy-6-all trans-decaprenyl-2-methoxy-1,4-benzoquinol + SAM => 6-methoxy-3-methyl-2-all-trans-decaprenyl-1,4-benzoquinol + SAH | mitochondrion | 2.1.1.201 | COQ5 | -
HMR_6909: HMR 6909 | 6-methoxy-3-methyl-2-all-trans-decaprenyl-1,4-benzoquinol + H+ + NADPH + O2 => 3-demethylubiquinol-10 + H2O + NADP+ | mitochondrion | 1.14.-.- | COQ7 | -
HMR_6910: 3-Demethylubiquinol 3-O-Methyltransferase | 3-demethylubiquinol-10 + SAM => 2 H+ + SAH + ubiquinol | mitochondrion | 2.1.1.64 | COQ3 | -
HMR_7165 | cysteine => L-cysteine + H2O | cytosol | - | - | -
HMR_7166 | L-cysteine + farnesyl-PP => PPi + S-farnesyl-protein | cytosol | 2.5.1.58 | CHURC1-FNTB or FNTA | -
HMR_7167 | H2O + S-farnesyl-protein => S-farnesyl-L-cysteine | cytosol | 3.4.22.- | - | -
HMR_7168 | S-farnesyl-L-cysteine + SAM => S-farnesyl-L-cysteine-methyl ester + SAH | cytosol | 2.1.1.100 | ICMT | -
HMR_7169 | S-farnesyl-L-cysteine-methyl ester + H2O => farnesylcysteine | cytosol | - | - | -
HMR_7170 | farnesylcysteine + H2O + O2 => 2-trans,6-trans-farnesal + cysteine + H2O2 | cytosol | 1.8.3.5, 1.8.3.6 | PCYOX1 | -